Cofactor and Prosthetic Group Biosynthesis in an organism or community that the file does not name
Subsystem of bin46.mdl (vicru93/Community-scale-metabolic-modelling-in-AD), a genome-scale metabolic model of an organism or community that the file does not name. It holds 8 reactions and 14 genes.
The model file names no subsystems; reactions are grouped by the subsystem or pathway that their identifiers have in BiGG, VMH, KEGG or MetaCyc, so a group may be only a fragment of its pathway.

reaction | equation | compartment | EC | gene rule | PMID
rxn02898_c0: O-Succinylbenzoyl-CoA 1,4-dihydroxy-2-naphthoate-lyase | Succinylbenzoyl-CoA => CoA + 1-4-Dihydroxy-2-naphthoate | cytosol | 4.1.3.36 | bin46.fa_assembly.RAST.CDS.1583 and bin46.fa_assembly.RAST.CDS.1583_mRNA | -
rxn08380_c0: 1-Deoxy-D-xylulose kinase | ATP + 1-Deoxy-D-xylulose => ADP + H+ + 1-deoxy-D-xylulose5-phosphate | cytosol | 2.7.1.- | bin46.fa_assembly.RAST.CDS.1225_mRNA and bin46.fa_assembly.RAST.CDS.128_mRNA and bin46.fa_assembly.RAST.CDS.1206 and bin46.fa_assembly.RAST.CDS.1206_mRNA and bin46.fa_assembly.RAST.CDS.1616_mRNA and bin46.fa_assembly.RAST.CDS.128 and bin46.fa_assembly.RAST.CDS.2131 and bin46.fa_assembly.RAST.CDS.2131_mRNA and bin46.fa_assembly.RAST.CDS.1225 and bin46.fa_assembly.RAST.CDS.1616 | -
rxn08131_c0: 4-amino-2-methyl-5-phosphomethylpyrimidine synthetase | H2O + NAD + AIR <=> NADH + 2 Formate + 4 H+ + 4-Amino-5-phosphomethyl-2-methylpyrimidine | cytosol | - | bin46.fa_assembly.RAST.CDS.1030_mRNA and bin46.fa_assembly.RAST.CDS.1030 | -
rxn09043_c0: 2-octaprenyl-6-methoxyphenol hydroxylase (anaerobic) | 2-Octaprenyl-6-methoxyphenol + 3 H2O + 2 ATP + NAD => 2-Octaprenyl-6-methoxy-1,4-benzoquinol + NADH + 2 ADP + 2 Phosphate + 3 H+ | cytosol | - | - | -
rxn09180_c0: protoporphyrinogen oxidase (anaerobic) | ProtoporphyrinogenIX + 3 Fumarate => Protoporphyrin + 3 Succinate | cytosol | 1.3.3.4 | - | -
rxn10094_c0: S-adenosylmethione:2-demethylmenaquinone methyltransferase | S-Adenosyl-L-methionine + 2-Demethylmenaquinone 8 => S-Adenosyl-homocysteine + H+ + Menaquinone 8 | cytosol | - | - | -
rxn09041_c0: 2-Octaprenyl-3-methyl-6-methoxy-1,4-benzoquinol hydroxylase (anaerobic) | 2-Octaprenyl3-methyl-6-methoxy- 1,4-benzoquinol + 3 H2O + 2 ATP + NAD => NADH + 2 ADP + 2 Phosphate + 3 H+ + 2-Octaprenyl-3-methyl-5-hydroxy-6-methoxy-1,4-benzoquinol | cytosol | - | - | -
rxn09045_c0: 2-Octaprenylphenol hydroxylase (anaerobic) | 2-Octaprenylphenol + 3 H2O + 2 ATP + NAD => 2-Octaprenyl-6-hydroxyphenol + NADH + 2 ADP + 2 Phosphate + 3 H+ | cytosol | - | - | -

Genes: bin46.fa_assembly.RAST.CDS.1583, bin46.fa_assembly.RAST.CDS.1583_mRNA, bin46.fa_assembly.RAST.CDS.1225_mRNA, bin46.fa_assembly.RAST.CDS.128_mRNA, bin46.fa_assembly.RAST.CDS.1206, bin46.fa_assembly.RAST.CDS.1206_mRNA, bin46.fa_assembly.RAST.CDS.1616_mRNA, bin46.fa_assembly.RAST.CDS.128, bin46.fa_assembly.RAST.CDS.2131, bin46.fa_assembly.RAST.CDS.2131_mRNA, bin46.fa_assembly.RAST.CDS.1225, bin46.fa_assembly.RAST.CDS.1616, bin46.fa_assembly.RAST.CDS.1030_mRNA, bin46.fa_assembly.RAST.CDS.1030